Path2Models BMID000000140981: Cyanoamino acid metabolism
Organism: Nautilia profundicola (strain ATCC BAA-1463 / DSM 18972 / AmH)
3 reactions and 4 genes.
The model assigns no subsystems; reactions are grouped by the KEGG pathway of their KEGG reaction, so a group may be only a fragment of its pathway. Arrows are two-way because the pipeline did not curate directions.

- (6R)-5,10-methylenetetrahydrofolate + H2O + glycine <-> L-serine + (6S)-5,6,7,8-tetrahydrofolate in the intracellular. 5,10-Methylenetetrahydrofolate:glycine hydroxymethyltransferase (EC 2.1.2.1), encoded by NAMH_0898 or MetaCyc_GH7N_894_MONOMER.
- H(+) + diphosphate(3-) + AMP + L-asparagine zwitterion <-> NH4(+) + ATP + L-aspartate(1-) in the intracellular. L-aspartate:ammonia ligase (AMP-forming) (EC 6.3.1.1, 6.3.5.4), encoded by NAMH_0676 or MetaCyc_GH7N_674_MONOMER.
- NH4(+) + L-aspartate(1-) <-> L-asparagine zwitterion + H2O in the intracellular. L-Asparagine amidohydrolase (EC 3.5.1.1, 3.5.1.38, 3.5.5.4), encoded by NAMH_0676.

Genes: NAMH_0898, MetaCyc_GH7N_894_MONOMER, NAMH_0676, MetaCyc_GH7N_674_MONOMER